2702.491 (emmamglass/bacterialvaginosis_interactions): Valine, leucine and isoleucine degradation
Organism: Gardnerella vaginalis
4 reactions and 3 genes.
The model file names no subsystems; reactions are grouped by the subsystem or pathway that their identifiers have in BiGG, VMH, KEGG or MetaCyc, so a group may be only a fragment of its pathway.
Gene identifiers with a prefix, such as gva:HMPREF0424_1199, appear to be sequence matches in KEGG and can belong to other species.

- Propionyl-CoA + ATP + H2CO3 => D-methylmalonyl-CoA + ADP + Phosphate + H+ in the cytosol. Propionyl-Coa Carboxylase (EC 6.4.1.3), encoded by gva:HMPREF0424_1199 or gvh:HMPREF9231_0304.
- 2-Oxoglutarate + L-Valine <=> L-Glutamate + 3-Methyl-2-oxobutanoate in the cytosol. Valine Transaminase (EC 2.6.1.42, 2.6.1.6), encoded by gva:HMPREF0424_0858.
- L-Isoleucine + 2-Oxoglutarate <=> 3MOP + L-Glutamate in the cytosol. Isoleucine Transaminase (EC 2.6.1.42), encoded by gva:HMPREF0424_0858.
- L-Leucine + 2-Oxoglutarate <=> 4MOP + L-Glutamate in the cytosol. BRANCHED-CHAINAMINOTRANSFERLEU-RXN (EC 2.6.1.42, 2.6.1.6, 2.6.1.67), encoded by gva:HMPREF0424_0858.

Genes: gva:HMPREF0424_1199, gvh:HMPREF9231_0304, gva:HMPREF0424_0858